Salmonella enterica serotype O:54 O antigen biosynthesis in an organism or community that the file does not name
Subsystem of GCA_040096145.1 (dienerlab/2026_strain_course), a genome-scale metabolic model of an organism or community that the file does not name. It holds 4 reactions and 2 genes.

1. UDP-N-acetyl-D-glucosamine 2-epimerase, EC 5.1.3.14
   H2O + UDP-N-acetylglucosamine => UDP + N-Acetyl-D-mannosamine  (cytosol)
   Genes: JBBMFH010000018_1_68
   KEGG R00414; MetaNetX MNXR105025

2. UDP-N-acetyl-D-glucosamine 2-epimerase, EC 5.1.3.14
   UDP-N-acetylglucosamine <=> UDP-N-acetyl-D-mannosamine  (cytosol)
   Genes: JBBMFH010000018_1_68
   MetaNetX MNXR105024

3. N-acetyl-D-mannosamine N-acetylmannosaminohydrolase, EC 5.1.3.14
   H2O + UDP-N-acetyl-D-mannosamine => UDP + N-Acetyl-D-mannosamine  (cytosol)
   Genes: JBBMFH010000018_1_68
   MetaNetX MNXR107680

4. UDP-N-acetyl-D-glucosamine:undecaprenyl-phosphate N-acetyl-D-glucosamine phosphotransferase, EC 2.7.8.33
   UDP-N-acetylglucosamine + Undecaprenylphosphate <=> UMP + Undecaprenyl diphospho N-acetyl-glucosamine  (cytosol)
   Genes: JBBMFH010000018_1_70